# Cardiolipin Biosynthesis CL(i-14:0/i-15:0/i-12:0/i-18:0) (SMP0062739, PW063694)

Organism: Homo sapiens
Category: Disease

## Description
Cardiolipin (CL) is an important component of the inner mitochondrial membrane where it constitutes about 20% of the total lipid composition. It is essential for the optimal function of numerous enzymes that are involved in mitochondrial energy metabolism. (Wikipedia) Cardiolipin biosynthesis occurs mainly in the mitochondria, but there also exists an alternative synthesis route for CDP-diacylglycerol that takes place in the endoplasmic reticulum. This second route may supplement this pathway. All membrane-localized enzymes are coloured dark green in the image. First, dihydroxyacetone phosphate (or glycerone phosphate) from glycolysis is used by the cytosolic enzyme glycerol-3-phosphate dehydrogenase [NAD(+)] to synthesize sn-glycerol 3-phosphate. Second, the mitochondrial outer membrane enzyme glycerol-3-phosphate acyltransferase esterifies an acyl-group to the sn-1 position of sn-glycerol 3-phosphate to form 1-acyl-sn-glycerol 3-phosphate (lysophosphatidic acid or LPA). Third, the enzyme 1-acyl-sn-glycerol-3-phosphate acyltransferase converts LPA into phosphatidic acid (PA or 1,2-diacyl-sn-glycerol 3-phosphate) by esterifying an acyl-group to the sn-2 position of the glycerol backbone. PA is then transferred to the inner mitochondrial membrane to continue cardiolipin synthesis. Fourth, magnesium-dependent phosphatidate cytidylyltransferase catalyzes the conversion of PA into CDP-diacylglycerol. Fifth, CDP-diacylglycerol--glycerol-3-phosphate 3-phosphatidyltransferase synthesizes phosphatidylglycerophosphate (PGP). Sixth, phosphatidylglycerophosphatase and protein-tyrosine phosphatase dephosphorylates PGP to form phosphatidylglycerol (PG). Last, cardiolipin synthase catalyzes the synthesis of cardiolipin by transferring a phosphatidyl group from a second CDP-diacylglycerol to PG. It requires a divalent metal cation cofactor. Newly synthesized cardiolipins undergo remodeling, a process carried out by the enzyme tafazzin. A mutated tafazzin gene disrupts this post-synthetic remodeling and causes Barth syndrome (BTHS), an X-linked human disease (PMID: 16973164). BTHS patients seem to lack acyl specificity and consequently, many potential cardiolipin species can exist (PMID: 16226238).

## Reactions
1. NADH + Dihydroxyacetone phosphate + Hydrogen Ion => NAD + Glycerol 3-phosphate; catalyst: Glycerol-3-phosphate dehydrogenase [NAD(+)], cytoplasmic (GPD1)
2. Isotetradecanoyl-CoA + Glycerol 3-phosphate => Coenzyme A + LPA(i-14:0/0:0); catalyst: Glycerol-3-phosphate acyltransferase 1, mitochondrial (GPAM)
3. LPA(i-14:0/0:0) + Isopentadecanoyl-CoA => Coenzyme A + PA(i-14:0/i-15:0); catalyst: 1-acyl-sn-glycerol-3-phosphate acyltransferase epsilon (AGPAT5)
4. Cytidine triphosphate + PA(i-14:0/i-15:0) => CDP-DG(i-14:0/i-15:0) + Pyrophosphate; catalyst: Phosphatidate cytidylyltransferase 2 (CDS2); EC 2.7.7.41
5. CDP-DG(i-14:0/i-15:0) + Glycerol 3-phosphate => PGP(i-14:0/i-15:0) + Cytidine monophosphate; catalyst: CDP-diacylglycerol--glycerol-3-phosphate 3-phosphatidyltransferase, mitochondrial (PGS1); EC 2.7.8.5
6. PGP(i-14:0/i-15:0) + Water => PG(i-14:0/i-15:0) + Phosphate; catalyst: Phosphatidylglycerophosphatase and protein-tyrosine phosphatase 1 (PTPMT1)
7. CDP-DG(i-12:0/i-18:0) + PG(i-14:0/i-15:0) => Cytidine monophosphate + CL(i-14:0/i-15:0/i-12:0/i-18:0); catalyst: Cardiolipin synthase (CRLS1)

## Linked pathways
Glycolysis via Dihydroxyacetone phosphate

## Proteins
Phosphatidate cytidylyltransferase 2 (CDS2, O95674); Cardiolipin synthase (CRLS1, Q9UJA2); CDP-diacylglycerol--glycerol-3-phosphate 3-phosphatidyltransferase, mitochondrial (PGS1, Q32NB8); Glycerol-3-phosphate acyltransferase 1, mitochondrial (GPAM, Q9HCL2); Glycerol-3-phosphate dehydrogenase [NAD(+)], cytoplasmic (GPD1, P21695); Phosphatidylglycerophosphatase and protein-tyrosine phosphatase 1 (PTPMT1, Q8WUK0); 1-acyl-sn-glycerol-3-phosphate acyltransferase epsilon (AGPAT5, Q9NUQ2)

## Metabolites
CDP-DG(i-12:0/i-18:0); CDP-DG(i-14:0/i-15:0); CL(i-14:0/i-15:0/i-12:0/i-18:0); Coenzyme A; Cytidine monophosphate; Cytidine triphosphate; Dihydroxyacetone phosphate; Glycerol 3-phosphate; Hydrogen Ion; Isopentadecanoyl-CoA; Isotetradecanoyl-CoA; LPA(i-14:0/0:0); NAD; NADH; PA(i-14:0/i-15:0); PG(i-14:0/i-15:0); PGP(i-14:0/i-15:0); Phosphate; Pyrophosphate; Water

## References
PMID 16678169, PMID 21173190, PMID 22409430, PMID 18238778, PMID 16460752, PMID 24549054, PMID 7772607, PMID 14702039, PMID 17974005